Alanine, aspartate and glutamate metabolism in Anaerococcus mediterraneensis
Subsystem of 1870984.4 (emmamglass/ProbioticsAndWomensHealth), a genome-scale metabolic model of Anaerococcus mediterraneensis. It holds 10 reactions and 13 genes.
The model file names no subsystems; reactions are grouped by the subsystem or pathway that their identifiers have in BiGG, VMH, KEGG or MetaCyc, so a group may be only a fragment of its pathway.
Gene identifiers with a prefix, such as apr:Apre_0092, appear to be sequence matches in KEGG and can belong to other species.

- L-Aspartate <=> NH3 + Fumarate in the cytosol. L-Aspartate ammonia-lyase (EC 3.5.1.38, 4.3.1.1), encoded by apr:Apre_0092.
- L-Argininosuccinate <=> L-Arginine + Fumarate in the cytosol. 2-(Nomega-L-arginino)succinate arginine-lyase (fumarate-forming) (EC 4.3.2.1), encoded by dav:DESACE_00540.
- H2O + NAD + L-Alanine <=> NADH + NH3 + Pyruvate + H+ in the cytosol. L-Alanine:NAD+ oxidoreductase (deaminating) (EC 1.4.1.1), encoded by apr:Apre_1404.
- ATP + NH3 + L-Aspartate => L-Asparagine + PPi + AMP + 2 H+ in the cytosol. L-Aspartate:ammonia ligase (AMP-forming) (EC 6.3.1.1, 6.3.5.4), encoded by apr:Apre_1444.
- NADP + 2 L-Glutamate <=> NADPH + L-Glutamine + 2-Oxoglutarate + H+ in the cytosol. GOGAT (EC 1.4.1.13), encoded by apr:Apre_0550 or str:Sterm_0793 or rev:HUE57_11660.
- H2O + NADP + L-Glutamate <=> NH3 + NADPH + 2-Oxoglutarate + H+ in the cytosol. Glutamate Dehydrogenase 2 (EC 1.4.1.3, 1.4.1.4), encoded by apr:Apre_0550 or str:Sterm_0793 or rev:HUE57_11660.
- H2O + NAD + L-Glutamate <=> NADH + NH3 + 2-Oxoglutarate + H+ in the cytosol. L-Glutamate:NAD+ oxidoreductase (deaminating) (EC 1.4.1.2, 1.4.1.3, 1.4.1.4), encoded by apr:Apre_0188.
- L-Glutamine + D-fructose-6-phosphate <=> D-Glucosamine phosphate + L-Glutamate in the cytosol. Glucosamine--Fructose-6-Phosphate Aminotransferase (Isomerizing) (EC 2.6.1.16), encoded by apr:Apre_0021.
- ATP + NH3 + L-Glutamate => ADP + Phosphate + L-Glutamine + H+ in the cytosol. Glutamate-Ammonia Ligase (EC 6.3.1.2), encoded by apr:Apre_0442.
- H2O + L-Glutamine => NH3 + L-Glutamate in the cytosol. GLUN (EC 3.5.1.2, 3.5.1.38, 6.3.5.4), encoded by apr:Apre_0305 or nam:NAMH_0703 or haxi:HAALTHF_04080n.

Genes: apr:Apre_0550, str:Sterm_0793, rev:HUE57_11660, apr:Apre_0092, apr:Apre_0021, apr:Apre_1404, apr:Apre_1444, apr:Apre_0305, nam:NAMH_0703, haxi:HAALTHF_04080n, dav:DESACE_00540, apr:Apre_0442, apr:Apre_0188